Streptomycin biosynthesis in Bacteroides uniformis ATCC 8492
Subsystem of . (ModelSEED/MicrobiomeNotebooks), a genome-scale metabolic model of Bacteroides uniformis ATCC 8492. It holds 8 reactions and 12 genes.
The model file names no subsystems; reactions are grouped by the subsystem or pathway that their identifiers have in BiGG, VMH, KEGG or MetaCyc, so a group may be only a fragment of its pathway.

- Glucose-1-phosphate + TTP → PPi + dTDPglucose in the cytosol. dTTP:alpha-D-glucose-1-phosphate thymidylyltransferase (EC 2.7.7.24), encoded by DHPHOK_18890.
- dTDPglucose → H2O + dTDP-4-oxo-6-deoxy-D-glucose in the cytosol. dTDPglucose 4,6-hydro-lyase (EC 4.2.1.46), encoded by DHPHOK_13445 or DHPHOK_18885.
- dTDP-4-oxo-6-deoxy-D-glucose ⇌ dTDP-4-oxo-L-rhamnose in the cytosol. dTDP-4-dehydro-6-deoxy-D-glucose 3,5-epimerase (EC 5.1.3.13), encoded by DHPHOK_15205.
- NADP + dTDP-rhamnose ⇌ NADPH + H+ + dTDP-4-oxo-L-rhamnose in the cytosol. dTDP-6-deoxy-L-mannose:NADP+ 4-oxidoreductase (EC 1.1.1.133), encoded by DHPHOK_10030 or DHPHOK_14350.
- ATP + D-Glucose ⇌ ADP + H+ + D-glucose-6-phosphate in the cytosol. ATP:D-glucose 6-phosphotransferase (EC 2.7.1.1, 2.7.1.2), encoded by DHPHOK_02230 or DHPHOK_08730.
- D-glucose-6-phosphate ⇌ Inositol 3-phosphate in the cytosol. 1D-myo-inositol-3-phosphate lyase (isomerizing) (EC 5.5.1.4), encoded by DHPHOK_11015.
- H2O + Inositol 3-phosphate → Phosphate + L-Inositol in the cytosol. 1D-myo-Inositol 3-phosphate phosphohydrolase (EC 3.1.3.25), encoded by DHPHOK_03630.
- NAD + L-Inositol ⇌ NADH + H+ + 2-Inosose in the cytosol. myo-Inositol:NAD+ 2-oxidoreductase (EC 1.1.1.18), encoded by DHPHOK_05860 or DHPHOK_05865.

Genes: DHPHOK_15205, DHPHOK_13445, DHPHOK_18885, DHPHOK_05860, DHPHOK_05865, DHPHOK_18890, DHPHOK_03630, DHPHOK_11015, DHPHOK_02230, DHPHOK_08730, DHPHOK_10030, DHPHOK_14350